Cardiolipin Biosynthesis CL(13:0/i-18:0/i-20:0/i-22:0) (SMP0198530)

Organism: Homo sapiens
Category: Metabolite Pathway / Metabolic

Summary
Cardiolipin (CL) is an important component of the inner mitochondrial membrane where it constitutes about 20% of the total lipid composition. It is essential for the optimal function of numerous enzymes that are involved in mitochondrial energy metabolism (Wikipedia). Cardiolipin biosynthesis occurs mainly in the mitochondria, but there also exists an alternative synthesis route for CDP-diacylglycerol that takes place in the endoplasmic reticulum. This second route may supplement this pathway. All membrane-localized enzymes are coloured dark green in the image. First, dihydroxyacetone phosphate (or glycerone phosphate) from glycolysis is used by the cytosolic enzyme glycerol-3-phosphate dehydrogenase [NAD(+)] to synthesize sn-glycerol 3-phosphate. Second, the mitochondrial outer membrane enzyme glycerol-3-phosphate acyltransferase esterifies an acyl-group to the sn-1 position of sn-glycerol 3-phosphate to form 1-acyl-sn-glycerol 3-phosphate (lysophosphatidic acid or LPA). Third, the enzyme 1-acyl-sn-glycerol-3-phosphate acyltransferase converts LPA into phosphatidic acid (PA or 1,2-diacyl-sn-glycerol 3-phosphate) by esterifying an acyl-group to the sn-2 position of the glycerol backbone. PA is then transferred to the inner mitochondrial membrane to continue cardiolipin synthesis. Fourth, magnesium-dependent phosphatidate cytidylyltransferase catalyzes the conversion of PA into CDP-diacylglycerol. Fifth, CDP-diacylglycerol--glycerol-3-phosphate 3-phosphatidyltransferase synthesizes phosphatidylglycerophosphate (PGP). Sixth, phosphatidylglycerophosphatase and protein-tyrosine phosphatase dephosphorylates PGP to form phosphatidylglycerol (PG). Last, cardiolipin synthase catalyzes the synthesis of cardiolipin by transferring a phosphatidyl group from a second CDP-diacylglycerol to PG. It requires a divalent metal cation cofactor.

Proteins
Glycerol-3-phosphate dehydrogenase [NAD(+)], cytoplasmic (GPD1, P21695); 1-Acyl-sn-glycerol-3-phosphate acyltransferase epsilon (AGPAT5, Q9NUQ2); Phosphatidate cytidylyltransferase 2 (CDS2, O95674); CDP-diacylglycerol--glycerol-3-phosphate 3-phosphatidyltransferase, mitochondrial (PGS1, Q32NB8); Phosphatidylglycerophosphatase and protein-tyrosine phosphatase 1 (PTPMT1, Q8WUK0); Cardiolipin synthase (CRLS1, Q9UJA2); Glycerol-3-phosphate acyltransferase

Genes in the diagram
GPAM

Metabolites
CDP-DG(i-20:0/i-22:0); Coenzyme A; Cytidine monophosphate; Cytidine triphosphate; Dihydroxyacetone phosphate; Glycerol 3-phosphate; Hydrogen Ion; Isooctadecanoyl-CoA; NAD; NADH; PG(16:0/16:0); Phosphate; Pyrophosphate; Tridecanoyl-CoA; Water

Reactions among these elements
1. Dihydroxyacetone phosphate + NADH => Glycerol 3-phosphate + NAD; catalyst: Glycerol-3-phosphate dehydrogenase [NAD(+)], cytoplasmic (GPD1)

References
PMID 16678169, PMID 21173190, PMID 22409430, PMID 16460752, PMID 24549054, PMID 7772607, PMID 14702039, PMID 17974005